Acinetobacter_sp._ADP1_SEED_model (yw595/SEED): Riboflavin, FMN and FAD metabolism
Organism: Acinetobacter baylyi ADP1
8 reactions and 7 genes.

1. GTP 7,8-8,9-dihydrolase (pyrophosphate-forming) (rxn00300), EC 3.5.4.25
   3 H2O + GTP -> PPi + Formate + H+ + 2,5-Diamino-6-(5'-phosphoribosylamino)-4-pyrimidineone  (cytosol)
   Genes: (peg.2946) or (peg.3226)

2. 2,5-Diamino-6-hydroxy-4-(5-phosphoribosylamino)-pyrimidine (rxn02475), EC 3.5.4.26
   H2O + H+ + 2,5-Diamino-6-(5'-phosphoribosylamino)-4-pyrimidineone -> NH3 + 5-Amino-6--5-phosphoribosylaminouracil  (cytosol)
   Genes: peg.520

3. 5-amino-6-(5-phosphoribitylamino)uracil:NADP+ 1'-oxidoreductase (rxn02474), EC 1.1.1.193
   NADP + 5-Amino-6--5-phosphoribitylaminouracil <-> NADPH + H+ + 5-Amino-6--5-phosphoribosylaminouracil  (cytosol)
   Genes: peg.520

4. 3,4-Dihydroxy-2-butanone 4-phosphate synthase (rxn05040), EC 4.1.99.12
   D-Ribulose5-phosphate -> Formate + H+ + 3-4-dihydroxy-2-butanone4-phosphate  (cytosol)
   Genes: (peg.2645) or (peg.2946) or (peg.3226)

5. 6,7-Dimethyl-8-(1-D-ribityl)lumazine:6,7-dimethyl-8-(1-D-ribityl) (rxn03080), EC 2.5.1.78
   4--1-D-Ribitylamino-5-aminouracil + 3-4-dihydroxy-2-butanone4-phosphate <-> 2 H2O + Phosphate + H+ + 6-7-Dimethyl-8--1-D-ribityllumazine  (cytosol)
   Genes: peg.3227

6. 6,7-Dimethyl-8-(1-D-ribityl)lumazine:6,7-dimethyl-8-(1-D-ribityl) (rxn00048), EC 2.5.1.9
   2 6-7-Dimethyl-8--1-D-ribityllumazine -> Riboflavin + 4--1-D-Ribitylamino-5-aminouracil  (cytosol)
   Genes: peg.522

7. ATP:riboflavin 5'-phosphotransferase (rxn00392), EC 2.7.1.26
   ATP + Riboflavin <-> ADP + FMN  (cytosol)
   Genes: peg.1088

8. ATP:FMN adenylyltransferase (rxn00122), EC 2.7.7.2
   ATP + FMN -> PPi + FAD  (cytosol)
   Genes: peg.1088